blankName (saracardoso/Metabolic_Models): Pentose phosphate pathway
Organism: Homo sapiens
29 reactions and 29 genes.

- ribose-5-phosphate => ribulose-5-phosphate in the endoplasmic reticulum. MAR04351 (EC 5.3.1.6), encoded by RPIA. PMID 14690456, 14988808, 15234337, 2843500. Closed in the default model.
- ribose-1-phosphate <=> ribose-5-phosphate in the cytosol. MAR04354 (EC 5.4.2.2, 5.4.2.7), encoded by PGM1 or PGM2. PMID 14953458, 3023765, 5769188, 8050998.
- ATP + ribose-5-phosphate => AMP + H+ + PRPP in the cytosol. MAR04052 (EC 2.7.6.1), encoded by PRPS2 or PRPS1 or PRPS1L1. PMID 11101685, 7572345.
- ADP + H+ + ribose-5-phosphate <=> ATP + ribose in the cytosol. MAR04350 (EC 2.7.1.15), encoded by BABAM2 or RBKS. PMID 13295274, 17618002.
- H+ + NADH + ribose <=> NAD+ + ribitol in the cytosol. MAR04841 (EC 1.2.1.5), encoded by ALDH3B1 or ALDH3A1 or ALDH3B2 or ALDH1A3. PMID 15234337.
- ribose-5-phosphate => ribulose-5-phosphate in the cytosol. MAR04352 (EC 5.3.1.6), encoded by RPIA. PMID 14690456, 14988808, 15234337, 2843500. Closed in the default model.
- 2 ribulose-5-phosphate <=> 2 D-xylulose-5-phosphate in the cytosol. Ribulose 5-Phosphate 3-Epimerase (EC 5.1.3.1), encoded by RPE. PMID 4382012, 13575411.
- D-xylulose-5-phosphate + erythrose-4-phosphate <=> fructose-6-phosphate + GAP in the cytosol. MAR04404 (EC 2.2.1.1), encoded by TKTL1 or TKTL2 or TKT. PMID 234468, 2495942, 2843500, 3089282, 5141430, 7115375, 7154948, 9924800.
- GAP + sedoheptulose-7-phosphate <=> erythrose-4-phosphate + fructose-6-phosphate in the cytosol. MAR04565 (EC 2.2.1.2), encoded by TALDO1. PMID 8549825.
- 2-deoxy-D-ribose-5-phosphate <=> acetaldehyde + GAP in the cytosol. MAR04398 (EC 4.1.2.4), encoded by DERA. PMID 4989681, 9226884.
- D-xylulose-5-phosphate + ribose-5-phosphate <=> GAP + sedoheptulose-7-phosphate in the cytosol. MAR04501 (EC 2.2.1.1), encoded by TKTL1 or TKTL2 or TKT. PMID 13385248, 2495942.
- D-xylulose-5-phosphate => ribulose-5-phosphate in the cytosol. MAR04477 (EC 5.1.3.1), encoded by RPE or RPEL1. PMID 15234337, 234468, 2843500. Closed in the default model.
- ADP + H+ + sedoheptulose-1,7-bisphosphate => ATP + sedoheptulose-7-phosphate in the cytosol. MAR04567 (EC 2.7.1.11), encoded by PFKP or PFKL or PFKM. PMID 4084320, 4272358. Closed in the default model.
- H+ + sedoheptulose-1,7-bisphosphate + UDP => sedoheptulose-7-phosphate + UTP in the cytosol. MAR04568 (EC 2.7.1.11), encoded by PFKP or PFKL or PFKM. PMID 11945275. Closed in the default model.
- 2-deoxy-D-ribose-1-phosphate <=> 2-deoxy-D-ribose-5-phosphate in the cytosol. MAR04710 (EC 5.4.2.7), encoded by PGM2 or ST20. PMID 3023765.
- ATP + deoxyribose => 2-deoxy-D-ribose-5-phosphate + ADP + H+ in the cytosol. MAR08074 (EC 2.7.1.15), encoded by BABAM2 or RBKS. Closed in the default model.
- NAD+ + D-Arabitol <=> H+ + L-xylulose + NADH in the cytosol. L-Arabinitol 4-Dehydrogenase (EC 3.1.1.4), no gene assigned. PMID 16435225.
- H2O + Glycyl-Phenylalanine => glycine + phenylalanine in the cytosol. Hydrolysis of Glycylphenylalanine, no gene assigned. Closed in the default model.
- glucose-6-phosphate + NADP+ => glucono-1,5-lactone-6-phosphate + H+ + NADPH in the endoplasmic reticulum. MAR04304 (EC 1.1.1.49), encoded by G6PD. PMID 15774558, 16756494, 2753047, 4169027.
- glucono-1,5-lactone-6-phosphate + H2O => 6-phospho-D-gluconate + H+ in the endoplasmic reticulum. MAR04623 (EC 3.1.1.31), encoded by H6PD or PGLS. PMID 3858849, 3932573, 6852020, 971315.
- 6-phospho-D-gluconate + NADP+ => CO2 + NADPH + ribulose-5-phosphate in the endoplasmic reticulum. MAR04473 (EC 1.1.1.44), encoded by PGD. PMID 12398160, 1504088, 15558954, 16756494, 2753047, 3943305, 6212636, 7194116, 7225115, 7623792.
- glucono-1,5-lactone-6-phosphate + H+ + NADH <=> glucose-6-phosphate + NAD+ in the endoplasmic reticulum. MAR08653 (EC 3.1.1.31), encoded by H6PD or PGLS.
- glucono-1,5-lactone-6-phosphate + H+ + NADPH <=> glucose-6-phosphate + NADP+ in the cytosol. MAR04306 (EC 1.1.1.49), encoded by G6PD. PMID 15774558, 16756494, 2753047, 4169027.
- 3 glucose-6-phosphate + 3 NADP+ => 3 glucono-1,5-lactone-6-phosphate + 3 H+ + 3 NADPH in the cytosol. Glucose 6-Phosphate Dehydrogenase, encoded by G6PD. PMID 4382012, 13575411.
- glucono-1,5-lactone-6-phosphate + H2O => 6-phospho-D-gluconate + H+ in the cytosol. MAR04625 (EC 3.1.1.31), encoded by H6PD or PGLS. PMID 3858849, 3932573, 6852020, 971315.
- 6-phospho-D-gluconate + NADP+ => CO2 + NADPH + ribulose-5-phosphate in the cytosol. MAR04474 (EC 1.1.1.44), encoded by PGD. PMID 12398160, 1504088, 15558954, 16756494, 2753047, 3943305, 6212636, 7194116, 7225115, 7623792.
- 6-phospho-D-gluconate + ADP + H+ <=> ATP + D-gluconic acid in the cytosol. MAR04476 (EC 2.3.1.57), encoded by SAT1 or SAT2. PMID 10978316.
- 3 6-phospho-D-gluconate + 3 NADP+ => 3 CO2 + 3 NADPH + 3 ribulose-5-phosphate in the cytosol. Phosphogluconate Dehydrogenase (EC 1.1.1.44), encoded by PGD. PMID 4382012, 13575411.
- 3 glucono-1,5-lactone-6-phosphate + 3 H2O => 3 6-phospho-D-gluconate + 3 H+ in the cytosol. 6-Phosphogluconolactonase (EC 3.1.1.31), encoded by PGLS. PMID 4382012, 13575411.

Genes: PRPS2, PRPS1, PRPS1L1, G6PD, BABAM2, RBKS, RPIA, PGM1, PGM2, DERA, TKTL1, TKTL2, TKT, PGD, SAT1, SAT2, RPE, RPEL1, TALDO1, PFKP, PFKL, PFKM, H6PD, PGLS, ST20, ALDH3B1, ALDH3A1, ALDH3B2, ALDH1A3